Metabolic pathways - Calothrix sp. PCC 7507 (part 7 of 7)
KEGG pathway calo01100
Organism: Calothrix sp. PCC 7507 (Prokaryotes > Bacteria > Cyanobacteriota > Calothrix)
Derived from the reference map by orthology, which does not show that the pathway is active here.

Further reactions
CDP-diacylglycerol + Phosphatidylglycerol <=> Cardiolipin. Phosphatidylglycerol + CDP-diacylglycerol <=> Cardiolipin + CMP (R02030, EC 2.7.8.41). Catalysed by cardiolipin synthase (CMP-forming): Cal7507_1058.
D-Glucose 6-phosphate <=> D-Glucose. ATP + D-Glucose <=> ADP + D-Glucose 6-phosphate (R00299, EC 2.7.1.2). Catalysed by glucokinase: Cal7507_2012; glucokinase: Cal7507_0693, Cal7507_5327.
D-Glucose 6-phosphate <=> D-Fructose 6-phosphate (R00771, EC 5.3.1.9). Catalysed by glucose-6-phosphate isomerase: Cal7507_0802.
D-Ornithine <=> 5-Amino-2-oxopentanoic acid. D-Ornithine + H2O + Oxygen <=> 5-Amino-2-oxopentanoic acid + Ammonia + Hydrogen peroxide (R02457, EC 1.4.3.3). Catalysed by D-amino-acid oxidase: Cal7507_5135.
Glutathione <=> Cys-Gly. Glutathione + H2O <=> Cys-Gly + L-Glutamate (R00494, EC 3.4.19.13). Catalysed by gamma-glutamyltranspeptidase / glutathione hydrolase: Cal7507_3414.
Cys-Gly <=> Glycine + L-Cysteine. Cys-Gly + H2O <=> L-Cysteine + Glycine (R00899, EC 3.4.11.1, 3.4.11.2). Catalysed by leucyl aminopeptidase: Cal7507_3258; aminopeptidase N: Cal7507_3743.
Glutathione <=> (5-L-Glutamyl)-L-amino acid. Glutathione + L-Amino acid <=> Cys-Gly + (5-L-Glutamyl)-L-amino acid (R01262, EC 2.3.2.2). Catalysed by gamma-glutamyltranspeptidase / glutathione hydrolase: Cal7507_3414.
Glutathione <=> R-S-Glutathione. RX + Glutathione <=> Halide + R-S-Glutathione (R03522, EC 2.5.1.18). Catalysed by glutathione S-transferase: Cal7507_0194, Cal7507_0228, Cal7507_1044, Cal7507_1426, Cal7507_1718, Cal7507_2982, Cal7507_4477, Cal7507_5695, Cal7507_5854.
R-S-Glutathione <=> R-S-Cysteinylglycine. R-S-Glutathione + H2O <=> R-S-Cysteinylglycine + L-Glutamate (R03916, EC 2.3.2.2). Catalysed by gamma-glutamyltranspeptidase / glutathione hydrolase: Cal7507_3414.
R-S-Cysteinylglycine <=> S-Substituted L-cysteine. R-S-Cysteinylglycine + H2O <=> S-Substituted L-cysteine + Glycine (R04951, EC 3.4.11.1, 3.4.11.2). Catalysed by leucyl aminopeptidase: Cal7507_3258; aminopeptidase N: Cal7507_3743.
Glutathione disulfide <=> Glutathione. 2 Glutathione + NADP+ <=> Glutathione disulfide + NADPH + H+ (R00115, EC 1.8.1.7). Catalysed by glutathione reductase (NADPH): Cal7507_6164.
Peptide <=> L-Proline. Peptide + H2O <=> L-Proline + Peptide (R00135, EC 3.4.11.5). Catalysed by proline iminopeptidase: Cal7507_2231.
4-Hydroxy-2-oxoglutarate <=> Glyoxylate. 4-Hydroxy-2-oxoglutarate <=> Pyruvate + Glyoxylate (R00470, EC 4.1.3.42). Catalysed by 2-dehydro-3-deoxyphosphogluconate aldolase / (4S)-4-hydroxy-2-oxoglutarate aldolase: Cal7507_2457.
L-Asparagine <=> L-Aspartate. L-Asparagine + H2O <=> L-Aspartate + Ammonia (R00485, EC 3.5.1.1). Catalysed by L-asparaginase: Cal7507_3550; L-asparaginase / beta-aspartyl-peptidase: Cal7507_4780.
L-Asparagine <=> L-Aspartate. ATP + L-Aspartate + L-Glutamine + H2O <=> AMP + Diphosphate + L-Asparagine + L-Glutamate (R00578, EC 6.3.5.4). Catalysed by asparagine synthase (glutamine-hydrolysing): Cal7507_3830.
ITP <=> IMP. ITP + H2O <=> IMP + Diphosphate (R00720, EC 3.6.1.66). Catalysed by XTP/dITP diphosphohydrolase: Cal7507_5376.
ITP <=> IDP. ATP + IDP <=> ADP + ITP (R00722, EC 2.7.4.6). Catalysed by nucleoside-diphosphate kinase: Cal7507_3021.
Ethanol <=> Acetaldehyde. Ethanol + NADP+ <=> Acetaldehyde + NADPH + H+ (R00746, EC 1.1.1.2). Catalysed by alcohol dehydrogenase (NADP+): Cal7507_5543.
Ethanol <=> Acetaldehyde. Ethanol + NAD+ <=> Acetaldehyde + NADH + H+ (R00754, EC 1.1.1.1). Catalysed by S-(hydroxymethyl)glutathione dehydrogenase / alcohol dehydrogenase: Cal7507_2793; acetaldehyde dehydrogenase / alcohol dehydrogenase: Cal7507_3911.
D-Sorbitol <=> D-Fructose. D-Sorbitol + NAD+ <=> D-Fructose + NADH + H+ (R00875, EC 1.1.1.14). Catalysed by L-iditol 2-dehydrogenase: Cal7507_1918, Cal7507_5601.
Dolichyl phosphate D-mannose <=> GDP-mannose + Dolichyl phosphate. GDP-mannose + Dolichyl phosphate <=> GDP + Dolichyl phosphate D-mannose (R01009, EC 2.4.1.83). Catalysed by dolichol-phosphate mannosyltransferase: Cal7507_2038.
D-Ribose <=> D-Ribose 5-phosphate. ATP + D-Ribose <=> ADP + D-Ribose 5-phosphate (R01051, EC 2.7.1.15). Catalysed by ribokinase: Cal7507_2244.
ADP-ribose <=> D-Ribose 5-phosphate. ADP-ribose + H2O <=> AMP + D-Ribose 5-phosphate (R01054, EC 3.6.1.13, 3.6.1.-). Catalysed by ADP-ribose diphosphatase: Cal7507_2247, Cal7507_4613.
Butanal <=> Butanoyl-CoA. Butanal + CoA + NAD+ <=> Butanoyl-CoA + NADH + H+ (R01172, EC 1.2.1.10). Catalysed by acetaldehyde dehydrogenase / alcohol dehydrogenase: Cal7507_3911.
O-Acetyl-L-homoserine <=> L-Homocysteine. O-Acetyl-L-homoserine + Hydrogen sulfide <=> L-Homocysteine + Acetate (R01287, EC 2.5.1.49). Catalysed by O-acetylhomoserine (thiol)-lyase: Cal7507_2344.
Acyl-[acyl-carrier protein] <=> trans-2,3-Dehydroacyl-[acyl-carrier protein]. Acyl-[acyl-carrier protein] + NADP+ <=> trans-2,3-Dehydroacyl-[acyl-carrier protein] + NADPH + H+ (R01404, EC 1.3.1.10). Catalysed by enoyl-[acyl-carrier protein] reductase I: Cal7507_2628.
5-Methylcytosine <=> Thymine. 5-Methylcytosine + H2O <=> Thymine + Ammonia (R01411, EC 3.5.4.1). Catalysed by cytosine/creatinine deaminase: Cal7507_2245.
Cob(I)alamin <=> Cobamide coenzyme. ATP + Cob(I)alamin <=> Triphosphate + Cobamide coenzyme (R01492, EC 2.5.1.17). Catalysed by cob(I)alamin adenosyltransferase: Cal7507_0216; cob(I)alamin adenosyltransferase: Cal7507_3425, Cal7507_5154.
Deoxycytidine <=> dCMP. dCMP + H2O <=> Deoxycytidine + Orthophosphate (R01664, EC 3.1.3.5). Catalysed by 5'/3'-nucleotidase: Cal7507_2734, Cal7507_3437.
Pyridoxal <=> Pyridoxine. Pyridoxine + NADP+ <=> Pyridoxal + NADPH + H+ (R01708, EC 1.1.1.65). Catalysed by pyridoxine 4-dehydrogenase: Cal7507_3217.
Pyridoxal <=> Pyridoxamine. Pyridoxamine + H2O + Oxygen <=> Pyridoxal + Ammonia + Hydrogen peroxide (R01710, EC 1.4.3.5). Catalysed by pyridoxamine 5'-phosphate oxidase: Cal7507_3015, Cal7507_4547.
Pyridoxal <=> Pyridoxine. Pyridoxine + Oxygen <=> Pyridoxal + Hydrogen peroxide (R01711, EC 1.4.3.5). Catalysed by pyridoxamine 5'-phosphate oxidase: Cal7507_3015, Cal7507_4547.
(R)-S-Lactoylglutathione <=> (R)-Lactate. (R)-S-Lactoylglutathione + H2O <=> Glutathione + (R)-Lactate (R01736, EC 3.1.2.6). Catalysed by hydroxyacylglutathione hydrolase: Cal7507_3711.
O-Acetyl-L-homoserine <=> L-Homoserine. Acetyl-CoA + L-Homoserine <=> CoA + O-Acetyl-L-homoserine (R01776, EC 2.3.1.31). Catalysed by homoserine O-acetyltransferase/O-succinyltransferase: Cal7507_2345.
O-Acetyl-L-homoserine <=> L-Homocysteine. O-Acetyl-L-homoserine + Thiosulfate + Thioredoxin + H+ <=> L-Homocysteine + Sulfite + Thioredoxin disulfide + Acetate (R02026). Catalysed by O-acetylhomoserine (thiol)-lyase: Cal7507_2344.
Imidazole-4-acetaldehyde <=> Imidazole-4-acetate. Imidazole-4-acetaldehyde + NAD+ + H2O <=> Imidazole-4-acetate + NADH + H+ (R04065, EC 1.2.1.3). Catalysed by aldehyde dehydrogenase (NAD+): Cal7507_4832.
Nicotinamide-beta-riboside <=> Nicotinamide D-ribonucleotide. Nicotinamide D-ribonucleotide + H2O <=> Nicotinamide-beta-riboside + Orthophosphate (R02323, EC 3.1.3.5). Catalysed by 5'/3'-nucleotidase: Cal7507_2734, Cal7507_3437.
Nicotinamide D-ribonucleotide <=> NAD+. ATP + Nicotinamide D-ribonucleotide <=> Diphosphate + NAD+ (R00137, EC 2.7.7.18). Catalysed by nicotinate-nucleotide adenylyltransferase: Cal7507_0036, Cal7507_3924.
Bilirubin <=> Biliverdin. Bilirubin + NAD+ <=> Biliverdin + NADH + H+ (R02391, EC 1.3.1.24). Catalysed by biliverdin reductase: Cal7507_5868.
Bilirubin <=> Biliverdin. Bilirubin + NADP+ <=> Biliverdin + NADPH + H+ (R02393, EC 1.3.1.24). Catalysed by biliverdin reductase: Cal7507_5868.
Deoxyuridine <=> dUMP. dUMP + H2O <=> Deoxyuridine + Orthophosphate (R02102, EC 3.1.3.5). Catalysed by 5'/3'-nucleotidase: Cal7507_2734, Cal7507_3437.
Deoxyuridine <=> Uracil. Deoxyuridine + Orthophosphate <=> Uracil + 2-Deoxy-D-ribose 1-phosphate (R02484, EC 2.4.2.3). Catalysed by uridine phosphorylase: Cal7507_1175.
(R)-S-Lactoylglutathione <=> Methylglyoxal. (R)-S-Lactoylglutathione <=> Glutathione + Methylglyoxal (R02530, EC 4.4.1.5). Catalysed by lactoylglutathione lyase: Cal7507_2133.
beta-D-Fructose 6-phosphate <=> alpha-D-Glucose 6-phosphate. alpha-D-Glucose 6-phosphate <=> beta-D-Fructose 6-phosphate (R02740, EC 5.3.1.9). Catalysed by glucose-6-phosphate isomerase: Cal7507_0802.
2-Deoxy-D-ribose 5-phosphate <=> D-Glyceraldehyde 3-phosphate. 2-Deoxy-D-ribose 5-phosphate <=> D-Glyceraldehyde 3-phosphate + Acetaldehyde (R01066, EC 4.1.2.4). Catalysed by deoxyribose-phosphate aldolase: Cal7507_3544.
2-Deoxy-D-ribose 5-phosphate <=> Deoxyribose. 2-Deoxy-D-ribose 5-phosphate + ADP <=> Deoxyribose + ATP (R02750, EC 2.7.1.15). Catalysed by ribokinase: Cal7507_2244.
3-Oxoacyl-[acyl-carrier protein] <=> (3R)-3-Hydroxyacyl-[acyl-carrier protein]. (3R)-3-Hydroxyacyl-[acyl-carrier protein] + NADP+ <=> 3-Oxoacyl-[acyl-carrier protein] + NADPH + H+ (R02767, EC 1.1.1.100). Catalysed by 3-oxoacyl-[acyl-carrier protein] reductase: Cal7507_1099.
(3R)-3-Hydroxyacyl-[acyl-carrier protein] <=> trans-2,3-Dehydroacyl-[acyl-carrier protein]. (3R)-3-Hydroxyacyl-[acyl-carrier protein] <=> trans-2,3-Dehydroacyl-[acyl-carrier protein] + H2O (R10208, EC 4.2.1.59). Catalysed by 3-hydroxyacyl-[acyl-carrier-protein] dehydratase: Cal7507_3585.
UDP-N-acetylmuramoyl-L-alanine <=> UDP-N-acetylmuramoyl-L-alanyl-D-glutamate. ATP + UDP-N-acetylmuramoyl-L-alanine + D-Glutamate <=> ADP + Orthophosphate + UDP-N-acetylmuramoyl-L-alanyl-D-glutamate (R02783, EC 6.3.2.9). Catalysed by UDP-N-acetylmuramoylalanine--D-glutamate ligase: Cal7507_3866.
UDP-N-acetylmuramoyl-L-alanyl-gamma-D-glutamyl-L-lysine <=> UDPMurNAc(oyl-L-Ala-D-gamma-Glu-L-Lys-D-Ala-D-Ala). ATP + UDP-N-acetylmuramoyl-L-alanyl-gamma-D-glutamyl-L-lysine + D-Alanyl-D-alanine <=> ADP + Orthophosphate + UDPMurNAc(oyl-L-Ala-D-gamma-Glu-L-Lys-D-Ala-D-Ala) (R04573, EC 6.3.2.10). Catalysed by UDP-N-acetylmuramoyl-tripeptide--D-alanyl-D-alanine ligase: Cal7507_3448.
UDPMurNAc(oyl-L-Ala-D-gamma-Glu-L-Lys-D-Ala-D-Ala) <=> MurAc(oyl-L-Ala-D-gamma-Glu-L-Lys-D-Ala-D-Ala)-diphospho-undecaprenol. UDPMurNAc(oyl-L-Ala-D-gamma-Glu-L-Lys-D-Ala-D-Ala) + di-trans,poly-cis-Undecaprenyl phosphate <=> UMP + MurAc(oyl-L-Ala-D-gamma-Glu-L-Lys-D-Ala-D-Ala)-diphospho-undecaprenol (R05629, EC 2.7.8.13). Catalysed by phospho-N-acetylmuramoyl-pentapeptide-transferase: Cal7507_1743.
MurAc(oyl-L-Ala-D-gamma-Glu-L-Lys-D-Ala-D-Ala)-diphospho-undecaprenol <=> Undecaprenyl-diphospho-N-acetylmuramoyl-(N-acetylglucosamine)-L-alanyl-gamma-D-glutamyl-L-lysyl-D-alanyl-D-alanine. MurAc(oyl-L-Ala-D-gamma-Glu-L-Lys-D-Ala-D-Ala)-diphospho-undecaprenol + UDP-N-acetyl-alpha-D-glucosamine <=> Undecaprenyl-diphospho-N-acetylmuramoyl-(N-acetylglucosamine)-L-alanyl-gamma-D-glutamyl-L-lysyl-D-alanyl-D-alanine + UDP (R05662, EC 2.4.1.227). Catalysed by UDP-N-acetylglucosamine--N-acetylmuramyl-(pentapeptide) pyrophosphoryl-undecaprenol N-acetylglucosamine transferase: Cal7507_0614.
Undecaprenyl-diphospho-N-acetylmuramoyl-(N-acetylglucosamine)-L-alanyl-gamma-D-glutamyl-L-lysyl-D-alanyl-D-alanine <=> Undecaprenyl-diphospho-N-acetylmuramoyl-(N-acetylglucosamine)-L-alanyl-D-isoglutaminyl-L-lysyl-D-alanyl-D-alanine. ATP + Undecaprenyl-diphospho-N-acetylmuramoyl-(N-acetylglucosamine)-L-alanyl-gamma-D-glutamyl-L-lysyl-D-alanyl-D-alanine + Ammonia <=> ADP + Orthophosphate + Undecaprenyl-diphospho-N-acetylmuramoyl-(N-acetylglucosamine)-L-alanyl-D-isoglutaminyl-L-lysyl-D-alanyl-D-alanine (R05030, EC 6.3.5.13). Catalysed by lipid II isoglutaminyl synthase (glutamine-hydrolysing): Cal7507_5227; lipid II isoglutaminyl synthase (glutamine-hydrolysing): Cal7507_5229.
XTP <=> Xanthosine 5'-phosphate. XTP + H2O <=> Xanthosine 5'-phosphate + Diphosphate (R02720, EC 3.6.1.66). Catalysed by XTP/dITP diphosphohydrolase: Cal7507_5376.
Pantetheine <=> Pantetheine 4'-phosphate. ATP + Pantetheine <=> ADP + Pantetheine 4'-phosphate (R02971, EC 2.7.1.33). Catalysed by type III pantothenate kinase: Cal7507_0813.
N-Formyl-L-aspartate <=> L-Aspartate. N-Formyl-L-aspartate + H2O <=> Formate + L-Aspartate (R00526, EC 3.5.1.15). Catalysed by aspartoacylase: Cal7507_0678.
UDP-N-acetylmuramoyl-L-alanine <=> UDP-N-acetylmuramate. ATP + UDP-N-acetylmuramate + L-Alanine <=> ADP + Orthophosphate + UDP-N-acetylmuramoyl-L-alanine (R03193, EC 6.3.2.8). Catalysed by UDP-N-acetylmuramate--alanine ligase: Cal7507_0035.
4-Trimethylammoniobutanal <=> 4-Trimethylammoniobutanoate. 4-Trimethylammoniobutanal + NAD+ + H2O <=> 4-Trimethylammoniobutanoate + NADH + H+ (R03283, EC 1.2.1.3). Catalysed by aldehyde dehydrogenase (NAD+): Cal7507_4832.
3'-AMP <=> Adenosine. 3'-AMP + H2O <=> Adenosine + Orthophosphate (R01562, EC 3.1.3.6). Catalysed by 5'/3'-nucleotidase: Cal7507_2734, Cal7507_3437.
3'-UMP <=> Uridine. 3'-UMP + H2O <=> Uridine + Orthophosphate (R01877, EC 3.1.3.6). Catalysed by 5'/3'-nucleotidase: Cal7507_2734, Cal7507_3437.
Carbamate <=> Carbamoyl phosphate. ATP + Carbamate <=> ADP + Carbamoyl phosphate (R01395, EC 6.3.5.5). Catalysed by carbamoyl-phosphate synthase large subunit: Cal7507_1962; carbamoyl-phosphate synthase small subunit: Cal7507_1112.
L-Selenocysteine <=> L-Alanine + Hydrogen selenide. L-Selenocysteine + Reduced acceptor <=> Hydrogen selenide + L-Alanine + Acceptor (R03599, EC 4.4.1.16). Catalysed by cysteine desulfurase / selenocysteine lyase: Cal7507_4264.
Aminoacetone <=> Methylglyoxal. Aminoacetone + H2O + Oxygen <=> Methylglyoxal + Ammonia + Hydrogen peroxide (R02529, EC 1.4.3.21). Catalysed by primary-amine oxidase: Cal7507_4635.
Glutaminyl-tRNA <=> L-Glutamyl-tRNA(Gln). Glutaminyl-tRNA + L-Glutamate + Orthophosphate + ADP <=> L-Glutamyl-tRNA(Gln) + L-Glutamine + ATP + H2O (R03905, EC 6.3.5.7). Catalysed by aspartyl-tRNA(Asn)/glutamyl-tRNA(Gln) amidotransferase subunit A: Cal7507_0670.
3'-CMP <=> Cytidine. 3'-CMP + H2O <=> Cytidine + Orthophosphate (R02370, EC 3.1.3.6). Catalysed by 5'/3'-nucleotidase: Cal7507_2734, Cal7507_3437.
5-Hydroxyindoleacetaldehyde <=> 5-Hydroxyindoleacetate. 5-Hydroxyindoleacetaldehyde + NAD+ + H2O <=> 5-Hydroxyindoleacetate + H+ + NADH (R04903, EC 1.2.1.3). Catalysed by aldehyde dehydrogenase (NAD+): Cal7507_4832.
Se-Methyl-L-selenocysteine <=> Methaneselenol. Se-Methyl-L-selenocysteine + H2O <=> Pyruvate + Ammonia + Methaneselenol (R09366, EC 4.4.1.1). Catalysed by cystathionine gamma-lyase: Cal7507_6038.
Selenohomocysteine <=> L-Selenomethionine. Selenohomocysteine + 5-Methyltetrahydropteroyltri-L-glutamate <=> L-Selenomethionine + Tetrahydropteroyltri-L-glutamate (R09365, EC 2.1.1.13). Catalysed by 5-methyltetrahydrofolate--homocysteine methyltransferase: Cal7507_0968.
L-Selenomethionine <=> Methaneselenol. L-Selenomethionine + H2O <=> Methaneselenol + Ammonia + 2-Oxobutanoate (R04770, EC 4.4.1.1). Catalysed by cystathionine gamma-lyase: Cal7507_6038.
L-Selenomethionine <=> Selenomethionyl-tRNA(Met). ATP + L-Selenomethionine + tRNA(Met) <=> AMP + Diphosphate + Selenomethionyl-tRNA(Met) (R04773, EC 6.1.1.10). Catalysed by methionyl-tRNA synthetase: Cal7507_6055.
Guanosine 3'-phosphate <=> Guanosine. Guanosine 3'-phosphate + H2O <=> Guanosine + Orthophosphate (R02148, EC 3.1.3.6). Catalysed by 5'/3'-nucleotidase: Cal7507_2734, Cal7507_3437.
trans-3-Chloroacrylic acid <=> trans-3-Chloroallyl aldehyde. trans-3-Chloroallyl aldehyde + H2O <=> trans-3-Chloroacrylic acid + 2 H+ (R05237, EC 1.2.1.3). Catalysed by aldehyde dehydrogenase (NAD+): Cal7507_4832.
trans-3-Chloroallyl aldehyde <=> trans-3-Chloro-2-propene-1-ol. trans-3-Chloro-2-propene-1-ol + NAD+ <=> trans-3-Chloroallyl aldehyde + NADH + H+ (R05233, EC 1.1.1.1). Catalysed by S-(hydroxymethyl)glutathione dehydrogenase / alcohol dehydrogenase: Cal7507_2793; acetaldehyde dehydrogenase / alcohol dehydrogenase: Cal7507_3911.
cis-3-Chloroacrylic acid <=> cis-3-Chloroallyl aldehyde. cis-3-Chloroallyl aldehyde + H2O <=> cis-3-Chloroacrylic acid + 2 H+ (R05238, EC 1.2.1.3). Catalysed by aldehyde dehydrogenase (NAD+): Cal7507_4832.
cis-3-Chloroallyl aldehyde <=> cis-3-Chloro-2-propene-1-ol. cis-3-Chloro-2-propene-1-ol + NAD+ <=> cis-3-Chloroallyl aldehyde + NADH + H+ (R05234, EC 1.1.1.1). Catalysed by S-(hydroxymethyl)glutathione dehydrogenase / alcohol dehydrogenase: Cal7507_2793; acetaldehyde dehydrogenase / alcohol dehydrogenase: Cal7507_3911.
Chloroacetic acid <=> Chloroacetaldehyde. Chloroacetaldehyde + NAD+ + H2O <=> Chloroacetic acid + NADH + H+ (R05286, EC 1.2.1.3). Catalysed by aldehyde dehydrogenase (NAD+): Cal7507_4832.
cis-2-Chloro-4-carboxymethylenebut-2-en-1,4-olide <=> 2-Chloromaleylacetate. cis-2-Chloro-4-carboxymethylenebut-2-en-1,4-olide + H2O <=> 2-Chloromaleylacetate (R05511, EC 3.1.1.45). Catalysed by carboxymethylenebutenolidase: Cal7507_2320, Cal7507_4854, Cal7507_5085.
1-Carboxybiuret <=> Urea-1,3-dicarboxylate. 1-Carboxybiuret + H2O <=> Urea-1,3-dicarboxylate + Ammonia (R12333, EC 3.5.1.131). Catalysed by 1-carboxybiuret hydrolase: Cal7507_4595.
Cobalt-precorrin 3 <=> Cobalt-precorrin 4. Cobalt-precorrin 3 + S-Adenosyl-L-methionine <=> Cobalt-precorrin 4 + S-Adenosyl-L-homocysteine (R05809, EC 2.1.1.131). Catalysed by cobalt-precorrin 5A hydrolase / cobalt-factor III methyltransferase / precorrin-3B C17-methyltransferase: Cal7507_3455.
L-Allothreonine <=> Glycine. L-Allothreonine <=> Glycine + Acetaldehyde (R06171, EC 4.1.2.48). Catalysed by threonine aldolase: Cal7507_0774.
15(S)-HPETE <=> Arachidonate. Arachidonate + Oxygen <=> 15(S)-HPETE (R01593, EC 1.13.11.33). Catalysed by arachidonate 15-lipoxygenase: Cal7507_4394.
4-Fluoromuconolactone <=> 2-Maleylacetate. 4-Fluoromuconolactone + H2O <=> 2-Maleylacetate + Hydrofluoric acid (R08121, EC 3.1.1.45). Catalysed by carboxymethylenebutenolidase: Cal7507_2320, Cal7507_4854, Cal7507_5085.
Chlorophyll b <=> Chlorophyllide b. Chlorophyllide b + Phytyl diphosphate <=> Chlorophyll b + Diphosphate (R09067, EC 2.5.1.62). Catalysed by chlorophyll/bacteriochlorophyll a synthase: Cal7507_5244.
L-Allothreonine <=> L-2-Amino-3-oxobutanoic acid. L-Allothreonine + NADP+ <=> L-2-Amino-3-oxobutanoic acid + NADPH + H+ (R10851, EC 1.1.1.381). Catalysed by 3-hydroxy acid dehydrogenase / malonic semialdehyde reductase: Cal7507_0616.
gamma-L-Glutamyl-L-2-aminobutyrate <=> Ophthalmate. ATP + gamma-L-Glutamyl-L-2-aminobutyrate + Glycine <=> ADP + Orthophosphate + Ophthalmate (R10994, EC 6.3.2.3). Catalysed by glutathione synthase: Cal7507_1680.
Acyl-[acyl-carrier protein] <=> Acyl phosphate. Acyl-[acyl-carrier protein] + Orthophosphate <=> Acyl phosphate + Acyl-carrier protein (R12240, EC 2.3.1.274). Catalysed by phosphate acyltransferase: Cal7507_3259.
Acyl-[acyl-carrier protein] + Malonyl-[acyl-carrier protein] <=> 3-Oxoacyl-[acyl-carrier protein] + CO2 + Acyl-carrier protein (R02768, EC 2.3.1.179). Catalysed by 3-oxoacyl-[acyl-carrier-protein] synthase II: Cal7507_4988, Cal7507_5113.
Magnesium protoporphyrin monomethyl ester + S-Adenosyl-L-methionine + H2O <=> 13(1)-Hydroxy-magnesium-protoporphyrin IX 13-monomethyl ester + 5'-Deoxyadenosine + L-Methionine (R06268, EC 1.21.98.3). Catalysed by anaerobic magnesium-protoporphyrin IX monomethyl ester cyclase: Cal7507_1518.
13(1)-Hydroxy-magnesium-protoporphyrin IX 13-monomethyl ester + S-Adenosyl-L-methionine <=> 13(1)-Oxo-magnesium-protoporphyrin IX 13-monomethyl ester + 5'-Deoxyadenosine + L-Methionine (R06269, EC 1.21.98.3). Catalysed by anaerobic magnesium-protoporphyrin IX monomethyl ester cyclase: Cal7507_1518.
13(1)-Oxo-magnesium-protoporphyrin IX 13-monomethyl ester + S-Adenosyl-L-methionine <=> Divinylprotochlorophyllide + 5'-Deoxyadenosine + L-Methionine (R06270, EC 1.21.98.3). Catalysed by anaerobic magnesium-protoporphyrin IX monomethyl ester cyclase: Cal7507_1518.

Other genes on the map
Cal7507_5935: protein of unknown function DUF1486 [K01822; EC 5.3.3.1]
Cal7507_0497: allophycocyanin alpha subunit apoprotein [K02092]
Cal7507_5521: allophycocyanin alpha subunit apoprotein [K02092]
Cal7507_0262: Phycocyanin [K02093]
Cal7507_0496: allophycocyanin, beta subunit [K02093]
Cal7507_0495: CpcD phycobilisome linker domain protein [K02094]
Cal7507_0259: Phycocyanin [K02095]
Cal7507_0261: Phycocyanin [K02095]
Cal7507_0263: Phycocyanin [K02095]
Cal7507_4813: allophycocyanin alpha-B subunit apoprotein [K02095]
Cal7507_0260: Phycobilisome linker polypeptide [K02096]
Cal7507_0498: Phycobilisome linker polypeptide [K02096]
Cal7507_5609: allophycocyanin, beta subunit [K02097]
Cal7507_0510: ATP synthase subunit a [K02108]
Cal7507_0512: ATP synthase F0 subcomplex B' subunit [K02109]
Cal7507_0513: ATP synthase subunit b [K02109]
Cal7507_0515: ATP synthase F1 subcomplex alpha subunit [K02111; EC 7.1.2.2, 7.2.2.1]
Cal7507_2647: ATP synthase F1 subcomplex beta subunit [K02112; EC 7.1.2.2, 7.2.2.1]
Cal7507_0514: ATP synthase F1 subcomplex delta subunit [K02113]
Cal7507_2648: ATP synthase F1 subcomplex epsilon subunit [K02114]
Cal7507_0516: ATP synthase F1 subcomplex gamma subunit [K02115]
Cal7507_0172: cytochrome c oxidase, subunit I [K02274; EC 7.1.1.9]
Cal7507_2609: cytochrome c oxidase, subunit I [K02274; EC 7.1.1.9]
Cal7507_4380: cytochrome c oxidase, subunit I [K02274; EC 7.1.1.9]
Cal7507_0173: cytochrome c oxidase, subunit II [K02275; EC 7.1.1.9]
Cal7507_2608: cytochrome c oxidase, subunit II [K02275; EC 7.1.1.9]
Cal7507_4381: cytochrome c oxidase subunit II [K02275; EC 7.1.1.9]
Cal7507_0171: Cytochrome-c oxidase [K02276; EC 7.1.1.9]
Cal7507_2610: Cytochrome-c oxidase [K02276; EC 7.1.1.9]
Cal7507_4379: Cytochrome-c oxidase [K02276; EC 7.1.1.9]
Cal7507_3700: phycocyanin, alpha subunit [K02284]
Cal7507_3699: phycocyanin, beta subunit [K02285]
Cal7507_3701: Phycobilisome linker polypeptide [K02286]
Cal7507_3702: CpcD phycobilisome linker domain protein [K02287]
Cal7507_3703: PBS lyase HEAT domain protein repeat-containing protein [K02288; EC 4.4.1.32]
Cal7507_3704: HEAT domain containing protein [K02289; EC 4.4.1.32]
Cal7507_3705: Phycobilisome linker polypeptide [K02290]
Cal7507_3706: Phycobilisome linker polypeptide [K02290]
Cal7507_3707: Phycobilisome linker polypeptide [K02290]
Cal7507_3708: Phycobilisome linker polypeptide [K02290]
Cal7507_4002: Glucosamine-6-phosphate deaminase [K02564; EC 3.5.99.6]
Cal7507_3695: Phycocyanin [K02628]
Cal7507_3694: Phycocyanin [K02629]
Cal7507_3696: Phycobilisome linker polypeptide [K02630]
Cal7507_3697: PBS lyase HEAT domain protein repeat-containing protein [K02631; EC 4.4.1.31]
Cal7507_3698: PBS lyase HEAT domain protein repeat-containing protein [K02632; EC 4.4.1.31]
Cal7507_1843: Apocytochrome f [K02634]
Cal7507_3601: Cytochrome b6 [K02635]
Cal7507_3600: Cytochrome b6-f complex subunit 4 [K02637]
Cal7507_5745: Plastocyanin [K02638]
Cal7507_0123: ferredoxin (2Fe-2S) [K02639]
Cal7507_3855: ferredoxin (2Fe-2S) [K02639]
Cal7507_4081: ferredoxin (2Fe-2S) [K02639]
Cal7507_4929: ferredoxin (2Fe-2S) [K02639]
Cal7507_5869: ferredoxin (2Fe-2S) [K02639]
Cal7507_5871: ferredoxin (2Fe-2S) [K02639]
Cal7507_4112: Cytochrome b6-f complex subunit 5 [K02640]
Cal7507_2863: Ferredoxin--NADP(+) reductase [K02641; EC 1.18.1.2]
Cal7507_5173: Cytochrome b6-f complex subunit 6 [K02642]
Cal7507_5449: Cytochrome b6-f complex subunit 7 [K02643]
Cal7507_1711: photosystem I protein PsaD [K02692]
Cal7507_1740: photosystem I reaction centre subunit IV/PsaE [K02693]
Cal7507_0255: photosystem I reaction center protein PsaF subunit III [K02694]
Cal7507_0900: photosystem I reaction center protein PsaF subunit III [K02694]
Cal7507_0272: hypothetical protein [K02696]
Cal7507_1694: Photosystem I reaction center subunit VIII [K02696]
Cal7507_0899: Photosystem I reaction center subunit IX [K02697]
Cal7507_2499: Photosystem I reaction center subunit PsaK [K02698]
Cal7507_5579: photosystem I reaction center subunit PsaK [K02698]
Cal7507_0271: photosystem I reaction centre subunit XI PsaL [K02699]
Cal7507_0898: Photosystem I reaction center subunit XI [K02699]
Cal7507_1430: Photosystem I reaction center subunit XII [K02700]
Cal7507_4732: photosystem one PsaX [K02702]
Cal7507_0256: photosystem II chlorophyll-binding protein CP47 [K02704]
Cal7507_1907: photosystem II chlorophyll-binding protein CP47 [K02704]
Cal7507_0257: photosystem II 44 kDa subunit reaction center protein [K02705]
Cal7507_2844: chlorophyll a/b binding light-harvesting protein [K02705]
Cal7507_2845: Photosystem I reaction center subunit XI [K02705]
Cal7507_2849: chlorophyll a/b binding light-harvesting protein [K02705]
Cal7507_4983: photosystem II 44 kDa subunit reaction center protein [K02705]
Cal7507_1698: Cytochrome b559 subunit alpha [K02707]
Cal7507_1697: Cytochrome b559 subunit beta [K02708]
Cal7507_3184: Photosystem II reaction center protein H [K02709]
Cal7507_1818: Photosystem II reaction center protein I [K02710]
Cal7507_1695: Photosystem II reaction center protein J [K02711]
Cal7507_0482: Photosystem II reaction center protein K [K02712]
Cal7507_1696: Photosystem II reaction center protein L [K02713]
Cal7507_0484: Photosystem II reaction center protein M [K02714]
Cal7507_1689: photosystem II manganese-stabilizing protein PsbO [K02716]
Cal7507_6146: photosystem II oxygen evolving complex protein PsbP [K02717]
Cal7507_1906: Photosystem II reaction center protein T [K02718]
Cal7507_5271: Photosystem II 12 kDa extrinsic protein [K02719]
Cal7507_0253: Cytochrome c-550 [K02720]
Cal7507_5747: Cytochrome c-550 [K02720]
Cal7507_2168: Photosystem II reaction center X protein [K02722]
Cal7507_1729: Photosystem II protein Y [K02723]
Cal7507_2582: Photosystem II reaction center protein Z [K02724]
Cal7507_5850: Peptidoglycan glycosyltransferase [K03587; EC 3.4.16.4]
Cal7507_1674: PetN family protein [K03689]
Cal7507_0767: NADH dehydrogenase (ubiquinone) [K03885; EC 1.6.5.9]
Cal7507_4611: penicillin-binding protein, 1A family [K05366; EC 2.4.99.28, 3.4.16.4]
Cal7507_4673: penicillin-binding protein, 1A family [K05366; EC 2.4.99.28, 3.4.16.4]
Cal7507_0392: penicillin-binding protein 1C [K05367; EC 2.4.99.28]
Cal7507_1225: peptidoglycan glycosyltransferase [K05515; EC 3.4.16.4]
Cal7507_1227: peptidoglycan glycosyltransferase [K05515; EC 3.4.16.4]
Cal7507_3608: D-alanyl-D-alaninecarboxypeptidase/D-alanyl-D-al anine-endopeptidase [K07259; EC 3.4.16.4, 3.4.21.-]
Cal7507_1219: D-Ala-D-Ala carboxypeptidase [K07260; EC 3.4.17.14]
Cal7507_2040: photosystem II protein Psb27 [K08902]
Cal7507_1745: Photosystem II reaction center Psb28 protein [K08903]
Cal7507_2269: photosystem II protein PsbW class I [K08904]
Cal7507_2718: Cytochrome c6 [K08906]
Cal7507_3860: cytochrome c class I [K08906]
Cal7507_4356: cytochrome c class I [K08906]

Modules complete in this genome
Lysine biosynthesis, DAP aminotransferase pathway, aspartate => lysine (M00527)
Tocopherol/tocotorienol biosynthesis, homogentisate + phytyl/geranylgeranyl-PP => tocopherol/tocotorienol (M00112)
Cysteine biosynthesis, serine => cysteine (M00021)
Tryptophan biosynthesis, chorismate => tryptophan (M00023)
C10-C20 isoprenoid biosynthesis, bacteria (M00364)
Ornithine biosynthesis, glutamate => ornithine (M00028)
Methionine degradation (M00035)
De novo purine biosynthesis, PRPP + glutamine => IMP (M00048)
Adenine ribonucleotide biosynthesis, IMP => ADP,ATP (M00049)
Guanine ribonucleotide biosynthesis, IMP => GDP,GTP (M00050)
Pyrimidine ribonucleotide biosynthesis, UMP => UDP/UTP,CDP/CTP (M00052)
beta-Oxidation, acyl-CoA synthesis (M00086)
CMP-KDO biosynthesis, ribulose-5P => CMP-KDO (M00063)
Cysteine biosynthesis, homocysteine + serine => cysteine (M00338)
NAD(P)H:quinone oxidoreductase, chloroplasts and cyanobacteria (M00145)
Citrate cycle, first carbon oxidation, oxaloacetate => 2-oxoglutarate (M00010)
Glycolysis, core module involving three-carbon compounds (M00002)
Pentose phosphate pathway (Pentose phosphate cycle) (M00004)
PRPP biosynthesis, ribose-5P => PRPP (M00005)
Pentose phosphate pathway, oxidative phase, glucose-6P => ribulose-5P (M00006)
NAD biosynthesis, aspartate => quinolinate => NAD (M00115)
Pentose phosphate pathway, non-oxidative phase, fructose-6P => ribose-5P (M00007)
Proline biosynthesis, glutamate => proline (M00015)
Threonine biosynthesis, aspartate => homoserine => threonine (M00018)
Coenzyme A biosynthesis, pantothenate => CoA (M00120)
Heme biosynthesis, plants and bacteria, glutamate => heme (M00121)
C5 isoprenoid biosynthesis, non-mevalonate pathway (M00096)
Lycopene biosynthesis, geranylgeranyl-PP => lycopene (M00097)
Acylglycerol degradation (M00098)
Assimilatory sulfate reduction, sulfate => H2S (M00176)
Cytochrome c oxidase, prokaryotes (M00155)
Glycine cleavage system (M00621)
Assimilatory nitrate reduction, nitrate => ammonia (M00531)
F-type ATPase, prokaryotes and chloroplasts (M00157)
Cytochrome b6f complex (M00162)
Leucine biosynthesis, 2-oxoisovalerate => 2-oxoisocaproate (M00432)
Fatty acid biosynthesis, initiation (M00082)
Fatty acid biosynthesis, elongation (M00083)
Photosystem II (M00161)
CAM (Crassulacean acid metabolism), dark (M00168)
Pyruvate oxidation, pyruvate => acetyl-CoA (M00307)
Photosystem I (M00163)
Reductive pentose phosphate cycle (Calvin cycle) (M00165)
Nitrogen fixation, nitrogen => ammonia (M00175)
Arginine biosynthesis, ornithine => arginine (M00844)
dTDP-L-Rha biosynthesis, Glc-1P => dTDP-L-Rha (M00793)
Glycogen biosynthesis, glucose-1P => glycogen/starch (M00854)
Lipoic acid biosynthesis, plants and bacteria, octanoyl-ACP => dihydrolipoyl-E2/H (M00881)
Molybdenum cofactor biosynthesis, GTP => molybdenum cofactor (M00880)
Proline degradation, proline => glutamate (M00970)
Phylloquinone biosynthesis, chorismate (+ phytyl-PP) => phylloquinol (M00932)
UDP-GlcNAc biosynthesis, prokaryotes, Fru-6P => UDP-GlcNAc (M00909)
Biotin biosynthesis, BioU pathway, pimeloyl-ACP/CoA => biotin (M00950)
UDP-MurNAc biosynthesis, Fru-6P => UDP-MurNAc (M00995)
GDP-L-Fuc biosynthesis, GDP-Man => GDP-L-Fuc (M01016)
PreQ1 biosynthesis, GTP => 7-Aminomethyl-7-deazaguanine (M00988)
Sulfoquinovosyldiacylglycerol (SQDG) biosynthesis, glucose-1P => SQDG (M01048)
Ornithine-ammonia cycle (M00978)
GDP-D-Rha4N biosynthesis, Fru-6P => GDP-D-Rha4N (M01006)
Zeaxanthin biosynthesis, lycopene => beta-carotene => zeaxanthin (M01045)
GDP-Man biosynthesis, Fru-6P => GDP-Man (M01000)

Related pathways
Glycolysis / Gluconeogenesis; Citrate cycle (TCA cycle); Pentose phosphate pathway; Pentose and glucuronate interconversions; Fructose and mannose metabolism; Galactose metabolism; Ascorbate and aldarate metabolism; Fatty acid biosynthesis; Fatty acid degradation; Steroid biosynthesis; Ubiquinone and other terpenoid-quinone biosynthesis; Oxidative phosphorylation; Photosynthesis; Photosynthesis - antenna proteins; Arginine biosynthesis; Purine metabolism; Pyrimidine metabolism; Alanine, aspartate and glutamate metabolism; Glycine, serine and threonine metabolism; Monobactam biosynthesis; Cysteine and methionine metabolism; Valine, leucine and isoleucine degradation; Valine, leucine and isoleucine biosynthesis; Lysine biosynthesis; Lysine degradation; Penicillin and cephalosporin biosynthesis; Arginine and proline metabolism; Carbapenem biosynthesis; Prodigiosin biosynthesis; Histidine metabolism; Tyrosine metabolism; Phenylalanine metabolism; Chlorocyclohexane and chlorobenzene degradation; Fluorobenzoate degradation; Tryptophan metabolism; Phenylalanine, tyrosine and tryptophan biosynthesis; Novobiocin biosynthesis; beta-Alanine metabolism; Taurine and hypotaurine metabolism; Phosphonate and phosphinate metabolism; Selenocompound metabolism; Cyanoamino acid metabolism; D-Amino acid metabolism; Glutathione metabolism; Starch and sucrose metabolism; Other glycan degradation; Other types of O-glycan biosynthesis; Mannose type O-glycan biosynthesis; Amino sugar and nucleotide sugar metabolism; Streptomycin biosynthesis; Polyketide sugar unit biosynthesis; Acarbose and validamycin biosynthesis; Lipopolysaccharide biosynthesis; Biosynthesis of various nucleotide sugars; O-Antigen repeat unit biosynthesis; Exopolysaccharide biosynthesis; Peptidoglycan biosynthesis; Teichoic acid biosynthesis; Glycerolipid metabolism; Inositol phosphate metabolism; Glycerophospholipid metabolism; Sulfoquinovose metabolism; Sphingolipid metabolism; Pyruvate metabolism; Toluene degradation; Chloroalkane and chloroalkene degradation; Naphthalene degradation; Aminobenzoate degradation; Glyoxylate and dicarboxylate metabolism; Nitrotoluene degradation; Propanoate metabolism; Styrene degradation; Butanoate metabolism; C5-Branched dibasic acid metabolism; One carbon pool by folate; Methane metabolism; Carbon fixation by Calvin cycle; Other carbon fixation pathways; Thiamine metabolism; Riboflavin metabolism; Vitamin B6 metabolism; Nicotinate and nicotinamide metabolism; Pantothenate and CoA biosynthesis; Biotin metabolism; Lipoic acid metabolism; Folate biosynthesis; Atrazine degradation; Porphyrin metabolism; Terpenoid backbone biosynthesis; Carotenoid biosynthesis; Sesquiterpenoid and triterpenoid biosynthesis; Nitrogen metabolism; Sulfur metabolism; Biosynthesis of siderophore group nonribosomal peptides; Biosynthesis of vancomycin group antibiotics
